SRR9220324.asm1 (Gibbons-Lab/2021_microbiome_course_data): Reactions with no subsystem
Organism: an organism or community that the file does not name
44 reactions and 28 genes.

1. Aryl alcohol dehydrogenase (AALDH)
   NADH + Phenylacetaldehyde <=> NAD+ + Phenylethyl alcohol  (cytosol)
   Genes: k141_263_144

2. Phosphomethylpyrimidine synthase (AHMMPS2)
   5-amino-1-(5-phospho-D-ribosyl)imidazole + S-Adenosyl-L-methionine => 4-Amino-2-methyl-5-phosphomethylpyrimidine + Carbon monoxide + 5'-Deoxyadenosine + Formate + H+ + L-Methionine  (cytosol)
   Genes: k141_263_100

3. 4-amino-5-hydroxymethyl-2-methylpyrimidine 5-phosphotransferase (ATP) (AHMMPDPT)
   4-Amino-2-methyl-5-phosphomethylpyrimidine + ATP => 2-Methyl-4-amino-5-hydroxymethylpyrimidine diphosphate + ADP + H+  (cytosol)

4. Biomass reaction (Growth)
   0.000223 10-Formyltetrahydrofolate + 0.513689 L-Alanine + 0.000223 S-Adenosyl-L-methionine + 0.295792 L-Arginine + 0.241055 L-Asparagine + 0.241055 L-Aspartate + 54.1248 ATP + 0.005205 Calcium + 0.005205 Chloride + 0.000576 CoA + 0.0001 Co2+ + 0.133508 CTP + 0.000709 Copper + 0.09158 L-Cysteine + 0.026166 DATP + 0.027017 DCTP + 0.027017 DGTP + 0.026166 DTTP + 0.000223 FAD + 0.006715 Fe2+ + 0.007808 Iron (Fe3+) + 0.26316 L-Glutamine + 0.26316 L-Glutamate + 0.612638 Glycine + 0.215096 GTP + 48.6015 H2O + 0.094738 L-Histidine + 0.290529 L-Isoleucine + 0.195193 Potassium + 0.450531 L-Leucine + 0.343161 L-Lysine + 0.153686 L-Methionine + 0.008675 Magnesium + 0.000223 5,10-Methylenetetrahydrofolate + 0.000691 Manganese + 0.0001 Menaquinol 8 + 0.001831 NAD+ + 0.000447 NADP+ + 0.185265 L-Phenylalanine + 0.221055 L-Proline + 0.000223 Pyridoxal 5'-phosphate + 0.000223 Riboflavin C17H20N4O6 + 0.215792 L-Serine + 0.004338 Sulfate + 0.000223 5,6,7,8-Tetrahydrofolate + 0.000223 Thiamine diphosphate + 0.253687 L-Threonine + 0.056843 L-Tryptophan + 0.137896 L-Tyrosine + 0.1 Undecaprenyl-diphospho-N-acetylmuramoyl-(N-acetylglucosamine)-L-ala-D-glu-meso-2,6-diaminopimeloyl-D-ala-D-ala + 0.144104 UTP + 0.423162 L-Valine + 0.000341 Zinc => 53.95 ADP + 53.95 H+ + 53.9457 Phosphate + 0.773903 Diphosphate  (cytosol)

5. Phosphoribosylaminoimidazole carboxylase (AIRCra)
   5-amino-1-(5-phospho-D-ribosyl)imidazole + ATP + CO2 + H2O => 5-Carboxyamino-1-(5-phospho-D-ribosyl)imidazole + ADP + 2 H+ + Phosphate  (cytosol)
   Genes: k141_240_52

6. Phosphoribosylaminoimidazole carboxymutase (AIRCrb)
   5-Carboxyamino-1-(5-phospho-D-ribosyl)imidazole => 5-amino-1-(5-phospho-D-ribosyl)imidazole-4-carboxylate  (cytosol)
   Genes: k141_240_51

7. Anthranilate synthase (NH3) (ANSN)
   Chorismate + Ammonia => Anthranilate + H2O + Pyruvate  (cytosol)
   Genes: k141_245_60 and k141_263_225

8. Pyruvate acetaldehydetransferase (decarboxylating) (ACLSa_1)
   2 H+ + Pyruvate + Thiamine diphosphate => 2-(alpha-Hydroxyethyl)thiamine diphosphate + CO2  (cytosol)
   Genes: k141_245_276 and k141_245_277

9. 2-aceto-2-hydroxybutanoate synthase (ACHBS2)
   2-(alpha-Hydroxyethyl)thiamine diphosphate + 2-Oxobutanoate => (S)-2-Aceto-2-hydroxybutanoate + H+ + Thiamine diphosphate  (cytosol)
   Genes: k141_245_276 and k141_245_277

10. PDC
   2-(alpha-Hydroxyethyl)thiamine diphosphate <=> Acetaldehyde + Thiamine diphosphate  (cytosol)

11. Acetolactate synthase (ACLSb_1)
   2-(alpha-Hydroxyethyl)thiamine diphosphate + Pyruvate => (S)-2-Acetolactate + H+ + Thiamine diphosphate  (cytosol)
   Genes: k141_245_276 and k141_245_277

12. L-asparaginase (ASNN_1)
   L-Asparagine + H2O => L-Aspartate + H+ + Ammonia  (cytosol)
   Genes: k141_88_45

13. CTP synthase (NH3) (CTPS1_2)
   ATP + Ammonia + UTP => ADP + CTP + H+ + Phosphate  (cytosol)
   Genes: k141_263_34

14. Cysteine lyase (nadph) (CYSLY3)
   L-Cysteine + H+ + NADPH => L-Alanine + Hydrogen sulfide + NADP+  (cytosol)
   Genes: k141_263_39
   MetaNetX MNXR97005

15. Diaminohydroxyphosphoribosylaminopyrimidine deaminase (DHPPDA_2)
   2 5 Diamino 6 hydroxy 4 5 phosphoribosylamino pyrimidine + H2O => 5-Amino-6-(5'-phosphoribosylamino)uracil + Ammonia  (cytosol)
   Genes: k141_285_19

16. FGFT
   N2-Formyl-N1-(5-phospho-D-ribosyl)glycinamide + 2 H+ + 5,6,7,8-Tetrahydrofolate => N1-(5-Phospho-D-ribosyl)glycinamide + H2O + 5,10-Methenyltetrahydrofolate  (cytosol)
   Genes: k141_240_68

17. Flavodoxin reductase (NADPH) (FLDR), EC 1.19.1.1
   Flavodoxin (oxidized) - obsolete + H+ + NADPH => Flavodoxin (reduced) - obsolete + NADP+  (cytosol)
   KEGG R11485; MetaNetX MNXR99598

18. Glutamine synthetase (GLNS_1)
   ATP + L-Glutamate + Ammonia => ADP + L-Glutamine + Phosphate  (cytosol)
   Genes: k141_88_276

19. Glutamyl tRNA synthetase (GLUTRS_2)
   ATP + L-Glutamate + TRNA (Glu) => AMP + L-Glutamyl-tRNA(Glu) + Diphosphate  (cytosol)
   Genes: k141_245_237

20. Glycine oxidase (GOX)
   Glycine + H2O + O2 => Glyoxylate + Hydrogen peroxide + H+ + Ammonia  (cytosol)
   Genes: k141_245_126

21. Glutaredoxin reductase (GRXR), EC 1.8.4.2
   Glutaredoxin (oxidized) + 2 Reduced glutathione => Glutaredoxin (reduced) + Oxidized glutathione  (cytosol)
   MetaNetX MNXR100431

22. Carboxylic acid dissociation (H2CO3D2)
   H+ + Bicarbonate <=> Carbonic acid  (cytosol)
   Genes: none (spontaneous)
   MetaNetX MNXR138494

23. Histidinol dehydrogenase (HISTDa_1)
   L-Histidinol + NAD+ => 2 H+ + L-Histidinal + NADH  (cytosol)
   Genes: k141_88_95

24. Histidinal dehydrogenase (HISTDb_1)
   H2O + L-Histidinal + NAD+ => H+ + L-Histidine + NADH  (cytosol)
   Genes: k141_88_95

25. 2C-methyl-D-erythritol 2,4 cyclodiphosphate dehydratase (FRDX) (MECDPDH3_syn)
   2-C-methyl-D-erythritol 2,4-cyclodiphosphate + 2 Reduced ferredoxin + H+ => 2 Oxidized ferredoxin + 1-hydroxy-2-methyl-2-(E)-butenyl 4-diphosphate + H2O  (cytosol)
   Genes: k141_88_60

26. Metb1 (rev) (METB2)
   O Acetyl L homoserine + L-Cysteine <=> Acetate + L-Cystathionine + H+  (cytosol)
   Genes: k141_240_234

27. NADH peroxidase (NADHPO), EC 1.11.1.1
   Hydrogen peroxide + H+ + NADH => 2 H2O + NAD+  (cytosol)
   Genes: k141_243_46 or (k141_243_45 and k141_243_46)
   Rhea 18509, 18510; KEGG R00090; MetaNetX MNXR101879

28. Phosphonate hydrogenase (periplasm) (PPTHpp)
   H2O + Phosphonate => Hydrogen + Phosphate  (periplasm)
   Genes: k141_75_6
   Rhea 29451, 29452; MetaNetX MNXR103149

29. Prenyl transferase (PREN)
   Farnesyl diphosphate + 4 Isopentenyl diphosphate => All-trans-Heptaprenyl diphosphate + 4 Diphosphate  (cytosol)
   Genes: k141_88_207

30. Trehalose-6-phosphate glycosidase (T6PGD)
   Phosphate + Alpha,alpha'-Trehalose 6-phosphate => Beta D Glucose 1 phosphate + D-Glucose 6-phosphate  (cytosol)

31. L-threonine deaminase (THRD_L_1)
   L-Threonine => 2-Oxobutanoate + H+ + Ammonia  (cytosol)
   Genes: k141_48_4

32. Tryptophan synthase (TRPS3_1)
   C'-(3-Indolyl)-glycerol 3-phosphate => Glyceraldehyde 3-phosphate + Indole  (cytosol)
   Genes: k141_263_223 and k141_263_224

33. Tryptophan synthase (TRPS2_1)
   Indole + L-Serine <=> H2O + L-Tryptophan  (cytosol)
   Genes: k141_263_223 and k141_263_224

34. Aromatic amino acid aminotransferase phenylalanine (araphe3)
   Indolepyruvate + L-Phenylalanine <=> Phenylpyruvate + L-Tryptophan  (cytosol)
   Genes: k141_243_32

35. Aromatic amino acid aminotransferase phenylalanine (araphe1)
   4-Methyl-2-oxopentanoate + L-Phenylalanine <=> L-Leucine + Phenylpyruvate  (cytosol)
   Genes: k141_243_32

36. Aromatic amino acid aminotransferase tryptophan (aratry1)
   4-Methyl-2-oxopentanoate + L-Tryptophan <=> Indolepyruvate + L-Leucine  (cytosol)
   Genes: k141_243_32

37. Aromatic amino acid aminotransferase tryptophan (aratry2)
   (S)-3-Methyl-2-oxopentanoate + L-Tryptophan <=> L-Isoleucine + Indolepyruvate  (cytosol)
   Genes: k141_243_32

38. Aromatic amino acid aminotransferase phenylalanine (araphe2)
   (S)-3-Methyl-2-oxopentanoate + L-Phenylalanine <=> L-Isoleucine + Phenylpyruvate  (cytosol)
   Genes: k141_243_32

39. Aromatic amino acid aminotransferase tyrosine (aratyr2)
   (S)-3-Methyl-2-oxopentanoate + L-Tyrosine <=> 3-(4-Hydroxyphenyl)pyruvate + L-Isoleucine  (cytosol)
   Genes: k141_243_32

40. Aromatic amino acid aminotransferase tyrosine (aratyr1)
   4-Methyl-2-oxopentanoate + L-Tyrosine <=> 3-(4-Hydroxyphenyl)pyruvate + L-Leucine  (cytosol)
   Genes: k141_243_32

41. Aromatic amino acid aminotransferase tyrosine (aratyr3)
   Phenylpyruvate + L-Tyrosine <=> 3-(4-Hydroxyphenyl)pyruvate + L-Phenylalanine  (cytosol)
   Genes: k141_243_32

42. Aromatic amino acid aminotransferase tyrosine (aratyr4)
   Indolepyruvate + L-Tyrosine <=> 3-(4-Hydroxyphenyl)pyruvate + L-Tryptophan  (cytosol)
   Genes: k141_243_32

43. L-phenylalanine oxidoreductase (decarboxylating) (PHEOR)
   O2 + L-Phenylalanine => CO2 + H2O + 2 Phenylacetamide  (cytosol)

44. Amidase (AMID2_1)
   H2O + 2 Phenylacetamide => H+ + Ammonia + Phenylacetic acid  (cytosol)
   Genes: k141_174_51